Cofactor and Prosthetic Group Biosynthesis in Pseudomonas aeruginosa PAO1
Subsystem of reference_database_1000 (csiro/PLUM), a genome-scale metabolic model of Pseudomonas aeruginosa PAO1. It holds 20 reactions and 19 genes.
The model file names no subsystems; reactions are grouped by the subsystem or pathway that their identifiers have in BiGG, VMH, KEGG or MetaCyc, so a group may be only a fragment of its pathway.

- 2-Demethylmenaquinone 8 + S-Adenosyl-L-methionine -> S-Adenosyl-L-homocysteine + Menaquinone 8 + H+ in the cytosol. S-adenosylmethione:2-demethylmenaquinone methyltransferase, encoded by PA1772.
- Chorismate -> 4-Hydroxybenzoate + Pyruvate in the cytosol. chorismate pyruvate lyase (EC 4.1.3.40), encoded by PA5357.
- 2,3-Dihydroxybenzoate + ATP + H+ <-> (2,3-Dihydroxybenzoyl)adenylate + Diphosphate in the cytosol. 2,3-dihydroxybenzoate adenylate synthase (EC 2.7.7.58), no gene assigned.
- ATP + NAD+ -> ADP + H+ + NADP+ in the cytosol. NAD kinase (EC 2.7.1.23), encoded by PA3088.
- 3-Octaprenyl-4-hydroxybenzoate + H+ -> 2-Octaprenylphenol + CO2 in the cytosol. 3-octaprenyl-4-hydroxybenzoate carboxy-lyase (EC 4.1.1.98), encoded by PA0254 or PA5237.
- 5-Amino-6-(5'-phosphoribitylamino)uracil + H2O -> 4-(1-D-Ribitylamino)-5-aminouracil + Phosphate in the cytosol. pyrimidine phosphatase (EC 3.1.3.-, 3.1.3.104), encoded by aceK [PA1376].
- (R)-Pantothenate + ATP -> D-4'-Phosphopantothenate + ADP + H+ in the cytosol. pantothenate kinase (EC 2.7.1.33), encoded by PA0724.
- Protoporphyrinogen IX + 1.5 O2 -> Protoporphyrin + 3 H2O in the cytosol. protoporphyrinogen oxidase (EC 1.3.3.4), encoded by PA5257 or hemK [PA4664].
- Iminoaspartate + Dihydroxyacetone phosphate -> Quinolinate + 2 H2O + Phosphate in the cytosol. quinolinate synthase (EC 2.5.1.72), encoded by nadA [PA1004].
- o-Succinylbenzoate + ATP + CoA -> AMP + Diphosphate + O-Succinylbenzoyl-CoA in the cytosol. o-succinylbenzoate-CoA ligase (EC 6.2.1.26), encoded by PA1617 or PA3924 or PA1215 or PA3860 or PA2557 or PA4198 or fadD1 [PA3299] or fadD2 [PA3300].
- O-Succinylbenzoyl-CoA -> 1,4-Dihydroxy-2-naphthoate + CoA in the cytosol. naphthoate synthase (EC 4.1.3.36), encoded by liuC [PA2013].
- ATP + H+ + L-Serine -> L-seryl-AMP + Diphosphate in the cytosol. (L-seryl)adenylate synthase, no gene assigned.
- Alpha-D-Ribose 5-phosphate + Dihydroxyacetone phosphate + L-Glutamine -> Pyridoxal 5'-phosphate + L-Glutamate + 3 H2O + H+ + Phosphate in the cytosol. PDBL_4, no gene assigned.
- Dihydrosirohydrochlorin + NAD+ -> Sirohydrochlorin + H+ + NADH in the cytosol. Sirohydrochlorin dehydrogenase (NAD) (EC 1.3.1.76), no gene assigned.
- Nicotinate + ATP + H2O + 5-Phospho-alpha-D-ribose 1-diphosphate -> Nicotinate D-ribonucleotide + ADP + Phosphate + Diphosphate in the cytosol. Nicotinic acid mononucleotide pyrophosphorylase (EC 6.3.4.21), no gene assigned.
- Riboflavin C17H20N4O6 + ATP -> ADP + FMN C17H19N4O9P + H+ in the cytosol. Riboflavin kinase (EC 2.7.1.26), no gene assigned.
- Dephospho-CoA + ATP -> ADP + CoA + H+ in the cytosol. Dephospho-CoA kinase (EC 2.7.1.24), no gene assigned.
- H+ + NADPH + Riboflavin C17H20N4O6 -> Reduced riboflavin + NADP+ in the cytosol. Flavin reductase (EC 1.5.1.30, 1.5.1.41), no gene assigned.
- Oxidized glutathione + H+ + NADPH -> 2 Reduced glutathione + NADP+ in the cytosol. Glutathione oxidoreductase (EC 1.8.1.7), no gene assigned.
- GTP + 3 H2O -> 2,5-Diamino-6-(ribosylamino)-4-(3H)-pyrimidinone 5'-phosphate + Formate + 2 H+ + Diphosphate in the cytosol. GTP cyclohydrolase II (25drapp) (EC 3.5.4.25), no gene assigned.

Genes: PA1772, PA5357, PA3088, liuC, PA0254, PA5237, aceK, PA0724, PA5257, hemK, nadA, PA1617, PA3924, PA1215, PA3860, PA2557, PA4198, fadD1, fadD2